One subsystem of KBase model GCF_000063505.1, a genome-scale metabolic model of Synechococcus sp. WH 7803: 5 reactions and 5 genes.
The model file names no subsystems; reactions are grouped by the subsystem or pathway that their identifiers have in BiGG, VMH, KEGG or MetaCyc, so a group may be only a fragment of its pathway.

1. (S)-Malate:(acceptor) oxidoreductase, EC 1.1.5.4
   FAD + H+ + L-Malate <-> Oxaloacetate + FADH2  (cytosol)
   Genes: SYNWH7803_RS03045

2. phosphate:oxaloacetate carboxy-lyase (adding phosphate;phosphoenolpyruvate-forming), EC 4.1.1.31
   Phosphate + Oxaloacetate + H+ <-> H2O + CO2 + Phosphoenolpyruvate  (cytosol)
   Genes: SYNWH7803_RS02255

3. Acetyl phosphate phosphohydrolase, EC 3.6.1.7
   H2O + Acetylphosphate -> Phosphate + Acetate + H+  (cytosol)
   Genes: SYNWH7803_RS07710

4. (R)-S-Lactoylglutathione hydrolase, EC 3.1.2.6
   H2O + (R)-S-Lactoylglutathione -> GSH + H+ + D-Lactate  (cytosol)
   Genes: SYNWH7803_RS03505

5. (R)-S-Lactoylglutathione methylglyoxal-lyase (isomerizing), EC 4.4.1.5
   (R)-S-Lactoylglutathione <-> GSH + 2-Oxopropanal  (cytosol)
   Genes: SYNWH7803_RS11760

Subsystem: Pyruvate metabolism